Opt208964_1_SEED_model (binfalse/BiVeS-SBML): D-Glutamine and D-glutamate metabolism
Organism: an organism or community that the file does not name
3 reactions and 3 genes.
The model file names no subsystems; reactions are grouped by the subsystem or pathway that their identifiers have in BiGG, VMH, KEGG or MetaCyc, so a group may be only a fragment of its pathway.

- UDP-MurNAc + ATP + L-Alanine => UDP-N-acetylmuramoyl-L-alanine + H+ + Phosphate + ADP in the cytosol. UDP-N-acetylmuramate:L-alanine ligase (ADP-forming) (EC 6.3.2.8), encoded by 0000000.0.peg.4411.
- UDP-N-acetylmuramoyl-L-alanine + D-Glutamate + ATP => H+ + Phosphate + UDP-N-acetylmuramoyl-L-alanyl-D-glutamate + ADP in the cytosol. UDP-N-acetylmuramoyl-L-alanine:D-glutamate ligase(ADP-forming) (EC 6.3.2.9), encoded by 0000000.0.peg.4414.
- L-Glutamate <=> D-Glutamate in the cytosol. L-Glutamate racemase (EC 5.1.1.3), encoded by 0000000.0.peg.4661.

Genes: 0000000.0.peg.4414, 0000000.0.peg.4411, 0000000.0.peg.4661